260223_iJN1463_updated_6 (AzizBenA/iJN1463_plastic_producer): Inorganic polyphosphates metabolism
Organism: Pseudomonas putida KT2440
3 reactions and 2 genes.
The model file names no subsystems; reactions are grouped by the subsystem or pathway that their identifiers have in BiGG, VMH, KEGG or MetaCyc, so a group may be only a fragment of its pathway.

reaction | equation | compartment | EC | gene rule | PMID
Inorganic diphosphatase | H2O + Diphosphate => 2 Phosphate | cytosol | - | ppa [PP_0538] | -
Polyphosphate utilization  GDP dependent | 47 GDP + Polyphosphate 50 => 47 GTP + Inorganic triphosphate | cytosol | - | ppk [PP_5217] | -
Polyphosphate kinase  PolyP synthesis | 47 ATP + Inorganic triphosphate <=> 47 ADP + Polyphosphate 50 | cytosol | - | ppk [PP_5217] | -